Phosphatidylethanolamine Biosynthesis PE(18:0/18:4(6Z,9Z,12Z,15Z)) (SMP0015211, PW016083)

Organism: Homo sapiens
Category: Metabolite Pathway / Metabolic

Description
Phosphatidylethanolamines (PE) are a class of phospholipids that incorporate a phosphoric acid headgroup into a diacylglycerol backbone. They are the second most abundant phospholipid in eukaryotic cell membranes, and contrary to phosphatidylcholine, it is concentrated with phosphatidylserine in the cell membrane's inner leaflet. In Homo sapiens, there exist two phosphatidylethanolamine biosynthesis pathways. In the visualization, all enzymes that are dark green in colour are membrane-localized. The first pathway synthesizes phosphatidylethanolamine from ethanolamine via the Kennedy pathway. First, the cytosol-localized enzyme choline/ethanolamine kinase catalyzes the conversion of choline into phosphocholine. Second, choline-phosphate cytidylyltransferase, localized to the endoplasmic reticulum membrane, catalyzes the conversion of phosphocholine to CDP-choline. Last, choline/ethanolaminephosphotransferase catalyzes phosphatidylcholine biosynthesis from CDP-choline. It requires either magnesium or manganese ions as cofactors. Phosphatidylethanolamine is also synthesized from phosphatidylserine at the mitochondrial inner membrane by phosphatidylserine decarboxylase. Phosphatidylserine, itself, is synthesized using a base-exchange reaction with phosphatidylcholine. This reaction is catalyzed by phosphatidylserine synthase which is located in the endoplasmic reticulum membrane.

Reactions and transport
1. L-Serine + PC(18:0/18:4(6Z,9Z,12Z,15Z)) => Choline + PS(18:0/18:4(6Z,9Z,12Z,15Z)); catalyst: Phosphatidylserine synthase 1 (PTDSS1); EC 2.7.8.-
2. PS(18:0/18:4(6Z,9Z,12Z,15Z)) => PE(18:0/18:4(6Z,9Z,12Z,15Z)) + Carbon dioxide; catalyst: Phosphatidylserine decarboxylase proenzyme (PISD)
3. Ethanolamine + Adenosine triphosphate => Adenosine diphosphate + Hydrogen Ion + O-Phosphoethanolamine; catalyst: Choline kinase alpha (CHKA); EC 2.7.1.82
4. Cytidine triphosphate + O-Phosphoethanolamine => CDP-Ethanolamine + Pyrophosphate; catalyst: Ethanolamine-phosphate cytidylyltransferase (PCYT2); EC 2.7.7.14
5. CDP-Ethanolamine + DG(18:0/18:4(6Z,9Z,12Z,15Z)/0:0) => Cytidine monophosphate + PE(18:0/18:4(6Z,9Z,12Z,15Z)); catalyst: Choline/ethanolaminephosphotransferase 1 (CEPT1)

Linked pathways
Phosphatidylcholine Biosynthesis via PC(18:0/18:4(6Z,9Z,12Z,15Z))

Proteins
Phosphatidylserine synthase 1 (PTDSS1, P48651); Phosphatidylserine decarboxylase proenzyme (PISD, Q9UG56); Ethanolamine-phosphate cytidylyltransferase (PCYT2, Q99447); Choline/ethanolaminephosphotransferase 1 (CEPT1, Q9Y6K0); Choline kinase alpha (CHKA, P35790)

Metabolites
Adenosine diphosphate; Adenosine triphosphate; CDP-Ethanolamine; Carbon dioxide; Choline; Cytidine monophosphate; Cytidine triphosphate; DG(18:0/18:4(6Z,9Z,12Z,15Z)/0:0); Ethanolamine; Hydrogen Ion; L-Serine; O-Phosphoethanolamine; PC(18:0/18:4(6Z,9Z,12Z,15Z)); PE(18:0/18:4(6Z,9Z,12Z,15Z)); PS(18:0/18:4(6Z,9Z,12Z,15Z)); Pyrophosphate

References
PMID 22791820, PMID 10893425, PMID 19915674, PMID 1618328, PMID 16554811, PMID 15489334, PMID 9083101, PMID 14702039